Organism: Caenorhabditis elegans
Category: Metabolic

Description
A triglyceride (TG, triacylglycerol, TAG, or triacylglyceride) is an ester derived from glycerol and three fatty acids. Triglycerides are the main constituents of body fat in humans and other animals, as well as vegetable fat (Wikipedia). De novo biosynthesis of triglycerides is also known as the phosphatidic acid pathway. All membrane-localized enzymes are coloured dark green in the image. First, dihydroxyacetone phosphate (or glycerone phosphate) from glycolysis is used by the cytoplasmic enzyme glycerol-3-phosphate dehydrogenase [NAD(+)] to synthesize sn-glycerol 3-phosphate. Second, the mitochondrial outer membrane enzyme glycerol-3-phosphate acyltransferase esterifies an acyl-group to the sn-1 position of sn-glycerol 3-phosphate to form 1-acyl-sn-glycerol 3-phosphate (lysophosphatidic acid or LPA). The next three steps are localized to the endoplasmic reticulum membrane. The enzyme 1-acyl-sn-glycerol-3-phosphate acyltransferase converts LPA into phosphatidic acid (1,2-diacyl-sn-glycerol 3-phosphate) by esterifying an acyl-group to the sn-2 position of the glycerol backbone. Next, phosphatidate phosphatase catalyzes the conversion of phosphatidic acid into diacylglycerol. Last, the enzyme diacylglycerol O-acyltransferase synthesizes triacylglycerol from diacylglycerol and a fatty acyl-CoA.

Proteins
Probable glycerol-3-phosphate dehydrogenase 2 (gpdh-2, P34517); O-acyltransferase (mboa-2, Q9NCE1); LiPIN (Mammalian lipodystrophy associated) homolog (lpin-1, Q9XXT5); Putative 1-acyl-sn-glycerol-3-phosphate acyltransferase acl-1 (acl-1, Q93841); Probable glycerol-3-phosphate acyltransferase, mitochondrial (acl-6, Q22949)

Metabolites
Coenzyme A; DG(14:0/18:0/0:0); Dihydroxyacetone phosphate; Glycerol 3-phosphate; Hydrogen Ion; LPA(14:0/0:0); NAD; NADH; Oleoyl-CoA; PA(14:0/18:0); Phosphate; Stearoyl-CoA; TG(14:0/18:0/18:1(9Z)); Tetradecanoyl-CoA; Water

Reactions and transport
1. NADH + Dihydroxyacetone phosphate + Hydrogen Ion => NAD + Glycerol 3-phosphate; catalyst: Glycerol-3-phosphate dehydrogenase [NAD(+)], cytoplasmic (gpdh-2)
2. Tetradecanoyl-CoA + Glycerol 3-phosphate => Coenzyme A + LPA(14:0/0:0); catalyst: Probable glycerol-3-phosphate acyltransferase, mitochondrial (acl-6)
3. Transport: LPA(14:0/0:0) [Mitochondrial Outer Membrane] => LPA(14:0/0:0) [Endoplasmic Reticulum Membrane]
4. Stearoyl-CoA + LPA(14:0/0:0) => Coenzyme A + PA(14:0/18:0); catalyst: Putative 1-acyl-sn-glycerol-3-phosphate acyltransferase acl-1 (acl-1)
5. Water + PA(14:0/18:0) => DG(14:0/18:0/0:0) + Phosphate; catalyst: LiPIN (Mammalian lipodystrophy associated) homolog (lpin-1)
6. DG(14:0/18:0/0:0) + Oleoyl-CoA => Coenzyme A + TG(14:0/18:0/18:1(9Z)); catalyst: O-acyltransferase (mboa-2)

Linked pathways
Glycolysis via Dihydroxyacetone phosphate

Pathway: De Novo Triacylglycerol Biosynthesis TG(14:0/18:0/18:1(9Z)) (SMP0085511, PW086530)